One subsystem of Kluyvera_ascorbata_ATCC_33433 (opencobra/cobratoolbox), a genome-scale metabolic model of Kluyvera ascorbata ATCC 33433: 24 reactions and 25 genes.

1. homoserine O-succinyltransferase, EC 2.3.1.46
   L-homoserine + Succinyl-CoA → Coenzyme A + O-Succinyl-L-homoserine  (cytosol)
   Genes: g.241367.CDS.4520

2. O-succinylhomoserine lyase reversible
   L-cysteine + O-Succinyl-L-homoserine ⇌ L-cystathionine + proton + Succinate  (cytosol)
   Genes: g.241367.CDS.628

3. cystathionine b-lyase, EC 4.4.1.8
   L-cystathionine + Water → L-homocysteine + Ammonium + pyruvate  (cytosol)
   Genes: g.241367.CDS.577 or g.241367.CDS.827

4. Adenosylhomocysteinase
   S-Adenosyl-L-homocysteine + Water ⇌ Adenosine + L-homocysteine  (cytosol)
   Genes: g.241367.CDS.3939

5. homocysteine S-methyltransferase, EC 2.1.1, 2.1.1.10
   S-Adenosyl-L-methionine + L-homocysteine → S-Adenosyl-L-homocysteine + proton + L-methionine  (cytosol)
   Genes: g.241367.CDS.3931

6. Methyltransferase
   5 Methyltetrahydropteroyltri L glutamate + S-Adenosyl-L-homocysteine + proton ⇌ S-Adenosyl-L-methionine + Tetrahydropteroyltri L glutamate  (cytosol)
   Genes: g.241367.CDS.2596 or g.241367.CDS.3539

7. S-adenosylhomocysteine nucleosidase reversible, EC 3.2.2.9
   S-Adenosyl-L-homocysteine + Water ⇌ Adenine + S-Ribosyl-L-homocysteine  (cytosol)
   Genes: g.241367.CDS.339 and g.241367.CDS.339

8. S-ribosylhomocysteine cleavage enzyme, EC 4.4.1.21
   S-Ribosyl-L-homocysteine → 4,5-dihydroxy-2,3-pentanedione + L-homocysteine  (cytosol)
   Genes: g.241367.CDS.4489

9. Homocysteine Methyltransferase, EC 2.1.1.10
   L-homocysteine + S-Methyl-L-methionine → proton + 2 L-methionine  (cytosol)
   Genes: g.241367.CDS.3931

10. Methionine Adenosyltransferase, EC 2.5.1.6
   ATP + Water + L-methionine → S-Adenosyl-L-methionine + hydrogenphosphate + Diphosphate  (cytosol)
   Genes: g.241367.CDS.96

11. methionine g lyase, EC 4.4.1.11
   Water + L-methionine → 2-Oxobutanoate + Methanethiol + Ammonium  (cytosol)
   Genes: g.241367.CDS.2149

12. O-succinylhomoserine lyase (elimination), reversible, EC 2.5.1.48, 4.2.99.9, 4.3.1
   Water + O-Succinyl-L-homoserine ⇌ 2-Oxobutanoate + proton + Ammonium + Succinate  (cytosol)
   Genes: g.241367.CDS.628

13. Methionine Synthase, EC 2.1.1.13
   5-Methyltetrahydrofolate + L-homocysteine → proton + L-methionine + 5,6,7,8-Tetrahydrofolate  (cytosol)
   Genes: g.241367.CDS.2084

14. 5 methyltetrahydropteroyltriglutamate homocysteine S methyltransferase
   5 Methyltetrahydropteroyltri L glutamate + L-homocysteine → L-methionine + Tetrahydropteroyltri L glutamate  (cytosol)
   Genes: g.241367.CDS.2596 or g.241367.CDS.3539

15. 3-Mercaptolactate:NAD+ Oxidoreductase
   3-Mercaptolactate + Nicotinamide adenine dinucleotide ⇌ proton + 3-mercaptopyruvate + Nicotinamide adenine dinucleotide - reduced  (cytosol)
   Genes: g.241367.CDS.2795 or g.241367.CDS.4457

16. 3-Mercaptopyruvate Sulfurtransferase, EC 2.8.1.2
   hydrogen cyanide + 3-mercaptopyruvate → proton + pyruvate + thiocyanate  (cytosol)
   Genes: g.241367.CDS.236

17. RE3009C
   Phosphoadenosine phosphosulfate + Reduced thioredoxin → 2 proton + adenosine 3,5-bismonophosphate(4-) + Sulfite + Oxidized thioredoxin  (cytosol)
   Genes: g.241367.CDS.1956 and unknown gene

18. cysteine synthase (Thiosulfate)
   O-Acetyl-L-serine + Reduced thioredoxin + thiosulfate(2-) ⇌ acetate + L-cysteine + proton + Sulfite + Oxidized thioredoxin  (cytosol)
   Genes: g.241367.CDS.4204

19. Cysteine Desulfhydrase, EC 4.4.1.1, 4.4.1.28, 4.4.1.8
   L-cysteine + Water → Hydrogen sulfide + Ammonium + pyruvate  (cytosol)
   Genes: g.241367.CDS.827 or g.241367.CDS.577

20. cysteine synthase, EC 2.5.1.47, 2.5.1.65
   O-Acetyl-L-serine + Hydrogen sulfide → acetate + L-cysteine + proton  (cytosol)
   Genes: g.241367.CDS.4204 or (g.241367.CDS.4381 or g.241367.CDS.2031)

21. O-Acetyl-L-homoserine succinate-lyase (adding cysteine), EC 2.5.1.48
   O-Acetyl-L-homoserine + L-cysteine → acetate + L-cystathionine + proton  (cytosol)
   Genes: g.241367.CDS.628

22. sulfite reductase (NADPH2), EC 1.8.1.2
   3 Water + Hydrogen sulfide + 3 Nicotinamide adenine dinucleotide phosphate ⇌ 5 proton + 3 Nicotinamide adenine dinucleotide phosphate - reduced + Sulfite  (cytosol)
   Genes: g.241367.CDS.1854 and g.241367.CDS.1752

23. Serine acetyltransferase (EC 2.3.1.30)
   Acetyl-CoA + L-serine → O-Acetyl-L-serine + Coenzyme A  (cytosol)
   Genes: g.241367.CDS.2759

24. L-Serine Ammonia-Lyase Ec:4.3.1.17
   L-serine → Ammonium + pyruvate  (cytosol)
   Genes: g.241367.CDS.897 or g.241367.CDS.1710

Subsystem: Methionine and cysteine metabolism